Phenylalanine metabolism - Agrobacterium sp. CGMCC 11546
KEGG pathway agrc00360
Organism: Agrobacterium sp. CGMCC 11546 (Prokaryotes > Bacteria > Alphaproteobacteria > Agrobacterium)
Derived from the reference map by orthology, which does not show that the pathway is active here.
Only part of this genome's gene assignments is listed here.
Class: Metabolism > Amino acid metabolism

Reactions:
trans-Cinnamate => cis-3-(3-Carboxyethenyl)-3,5-cyclohexadiene-1,2-diol. trans-Cinnamate + Oxygen + NADH + H+ <=> cis-3-(3-Carboxyethenyl)-3,5-cyclohexadiene-1,2-diol + NAD+ (R06783, EC 1.14.12.19). Catalysed by 3-phenylpropionate/trans-cinnamate dioxygenase ferredoxin reductase component: GSF67_03770.
Phenylpropanoate => cis-3-(Carboxy-ethyl)-3,5-cyclo-hexadiene-1,2-diol. Phenylpropanoate + Oxygen + NADH + H+ <=> cis-3-(Carboxy-ethyl)-3,5-cyclo-hexadiene-1,2-diol + NAD+ (R06782, EC 1.14.12.19). Catalysed by 3-phenylpropionate/trans-cinnamate dioxygenase ferredoxin reductase component: GSF67_03770.
Phenylpyruvate <=> L-Phenylalanine. L-Phenylalanine + 2-Oxoglutarate <=> Phenylpyruvate + L-Glutamate (R00694, EC 2.6.1.1). Catalysed by aspartate aminotransferase: GSF67_17955.
L-Phenylalanine => 2-Phenylacetamide. L-Phenylalanine + Oxygen <=> 2-Phenylacetamide + CO2 (R00698, EC 1.11.1.21). Catalysed by catalase-peroxidase: katG (GSF67_16385).
